SRR9220393.asm1 (Gibbons-Lab/2021_microbiome_course_data): Glyoxylate Metabolism
Organism: an organism or community that the file does not name
6 reactions and 12 genes.
The model file names no subsystems; reactions are grouped by the subsystem or pathway that their identifiers have in BiGG, VMH, KEGG or MetaCyc, so a group may be only a fragment of its pathway.

reaction | equation | compartment | EC | gene rule | PMID
4HGLSD | L 4 Hydroxyglutamate semialdehyde + H2O + NAD+ <=> L erythro 4 Hydroxyglutamate + 2 H+ + NADH | cytosol | 1.2.1.88 | k141_199_121 | -
Dehydroglycine Hydratase | Dehydroglycine + H2O + H+ => Glyoxylate + Ammonium | cytosol | - | none (spontaneous) | -
Glyoxalate carboligase | 2 Glyoxylate + H+ => 2-Hydroxy-3-oxopropanoate + CO2 | cytosol | 4.1.1.47 | k141_140_3 or k141_243_7 | -
Glycolate dehydrogenase (NAD) | Glyoxylate + H+ + NADH => Glycolate + NAD+ | cytosol | 1.1.1.26, 1.1.1.29, 1.1.1.79 | k141_199_112 or k141_201_27 or k141_213_23 or k141_218_62 or (k141_12_4 and k141_12_5) or (k141_12_3 and k141_12_4 and k141_12_5) | -
Glycolate dehydrogenase (NADP) | Glyoxylate + H+ + NADPH => Glycolate + NADP+ | cytosol | 1.1.1.79 | k141_199_112 or k141_213_23 | -
Glycerate kinase | ATP + (R)-Glycerate => 3-Phospho-D-glycerate + ADP + H+ | cytosol | 2.7.1.31 | k141_201_26 or k141_243_1 | -

Genes: k141_199_121, k141_140_3, k141_243_7, k141_201_26, k141_243_1, k141_199_112, k141_201_27, k141_213_23, k141_218_62, k141_12_4, k141_12_5, k141_12_3